Pathway: Thiamine metabolism - Chryseobacterium sp. 6424
KEGG pathway chrz00730
Organism: Chryseobacterium sp. 6424 (Prokaryotes > Bacteria > Bacteroidota > Chryseobacterium)
Derived from the reference map by orthology, which does not show that the pathway is active here.
Class: Metabolism > Metabolism of cofactors and vitamins

[Reactions]
- Thiamin monophosphate => Thiamin diphosphate. ATP + Thiamin monophosphate <=> ADP + Thiamin diphosphate (R00617, EC 2.7.4.16). Catalysed by thiamine-monophosphate kinase: thiL (CO230_11330).
- Thiamin monophosphate => Thiamine. Thiamin monophosphate + H2O <=> Thiamine + Orthophosphate (R02135, EC 3.1.3.1, 3.1.3.100). Catalysed by alkaline phosphatase: CO230_02780; ribosome biogenesis GTPase / thiamine phosphate phosphatase: rsgA (CO230_06315).
- Thiamine => Thiamin diphosphate. ATP + Thiamine <=> AMP + Thiamin diphosphate (R00619, EC 2.7.6.2). Catalysed by thiamine pyrophosphokinase: CO230_10475.
- Thiamin diphosphate => Thiamin monophosphate. Thiamin diphosphate + H2O <=> Thiamin monophosphate + Orthophosphate (R00615, EC 3.6.1.-). Catalysed by ribosome biogenesis GTPase / thiamine phosphate phosphatase: rsgA.
- Thiamin diphosphate => Thiamin triphosphate. Thiamin diphosphate + ADP <=> Thiamin triphosphate + AMP (R11319, EC 2.7.4.3). Catalysed by adenylate kinase: CO230_07800.
- [Enzyme]-cysteine + L-Cysteine => [Enzyme]-S-sulfanylcysteine. [Enzyme]-cysteine + L-Cysteine <=> [Enzyme]-S-sulfanylcysteine + L-Alanine (R07460, EC 2.8.1.7). Catalysed by cysteine desulfurase: CO230_07715.
